Sphingolipid metabolism in Streptococcus pneumoniae (strain P1031)
Subsystem of Path2Models BMID000000140475, a genome-scale metabolic model of Streptococcus pneumoniae (strain P1031). It holds 4 reactions and 4 genes.
The model assigns no subsystems; reactions are grouped by the KEGG pathway of their KEGG reaction, so a group may be only a fragment of its pathway. Arrows are two-way because the pipeline did not curate directions.

1. Digalactosylceramide galactohydrolase (MNXR54757_i), EC 3.2.1.22
   H2O + lactosyl-N-acylsphingosine <=> D-galactosyl-N-acylsphingosine + D-galactopyranose  (intracellular)
   Genes: SPP_1904

2. Acylneuraminyl hydrolase (MNXR15527_i), EC 3.2.1.18
   H2O + GM4 <=> H(+) + N-acetylneuraminate + D-galactosyl-N-acylsphingosine  (intracellular)
   Genes: SPP_1704 or SPP_1709

3. R06099 (MNXR59478_i), EC 3.2.1.23
   H2O + lactosyl-N-acylsphingosine <=> beta-D-glucosyl-(1<->1)-ceramide + D-galactopyranose  (intracellular)
   Genes: SPP_0665

4. UDP-galactose:beta-D-glucosyl-(1<->1)-ceramide beta-1,4-galactosyltransferase (MNXR57570_i), EC 2.4.1.274, 2.4.1.275
   H(+) + UDP + lactosyl-N-acylsphingosine <=> beta-D-glucosyl-(1<->1)-ceramide + UDP-alpha-D-galactose  (intracellular)
   Genes: SPP_0665